One subsystem of Path2Models BMID000000140540, a genome-scale metabolic model of Alkalilimnicola ehrlichei (strain MLHE-1): 26 reactions and 22 genes.
The model assigns no subsystems; reactions are grouped by the KEGG pathway of their KEGG reaction, so a group may be only a fragment of its pathway. Arrows are two-way because the pipeline did not curate directions.

- (6R)-5,10-methylenetetrahydrofolate + dUMP <=> dTMP + dihydrofolate(2-) in the intracellular. 5,10-Methylenetetrahydrofolate:dUMP C-methyltransferase (EC 2.1.1.45), encoded by Mlg_0371 or MetaCyc_GHAX_378_MONOMER. KEGG R02101.
- H(+) + NADH(2-) + dihydrofolate(2-) <=> (6S)-5,6,7,8-tetrahydrofolate + NAD(+) in the intracellular. 5,6,7,8-tetrahydrofolate:NAD+ oxidoreductase (EC 1.5.1.3), encoded by Mlg_0423. KEGG R00936.
- H(+) + NADH(2-) + folate <=> dihydrofolate(2-) + NAD(+) in the intracellular. dihydrofolate:NAD+ oxidoreductase (EC 1.5.1.3), encoded by Mlg_0423. KEGG R02235.
- H(+) + dihydrofolate(2-) + NADPH <=> NADP(+) + (6S)-5,6,7,8-tetrahydrofolate in the intracellular. 5,6,7,8-tetrahydrofolate:NADP+ oxidoreductase (EC 1.5.1.3), encoded by Mlg_0423 or MetaCyc_GHAX_430_MONOMER. KEGG R00939.
- H(+) + NADPH + folate <=> dihydrofolate(2-) + NADP(+) in the intracellular. dihydrofolate:NADP+ oxidoreductase (EC 1.5.1.3), encoded by Mlg_0423. KEGG R02236.
- H(+) + (6R)-5,10-methylenetetrahydrofolate + NADPH <=> 5-methyltetrahydrofolate(2-) + NADP(+) in the intracellular. 5-methyltetrahydrofolate:NADP+ oxidoreductase (EC 1.5.1.20, 1.7.99.5), encoded by Mlg_2264. KEGG R01224.
- L-methionine zwitterion + (6S)-5,6,7,8-tetrahydrofolate <=> homocysteine zwitterion + 5-methyltetrahydrofolate(2-) in the intracellular. 5-Methyltetrahydrofolate:L-homocysteine S-methyltransferase (EC 2.1.1.13, 2.1.1.14), encoded by Mlg_2132 or Mlg_2105 or MetaCyc_GHAX_2179_MONOMER. KEGG R00946.
- H(+) + NADH(2-) + (6R)-5,10-methylenetetrahydrofolate <=> 5-methyltetrahydrofolate(2-) + NAD(+) in the intracellular. 5-methyltetrahydrofolate:NAD+ oxidoreductase (EC 1.5.1.20), encoded by Mlg_2264 or MetaCyc_GHAX_2313_MONOMER. KEGG R07168.
- 2 H(+) + 2 reduced ferredoxin + (6R)-5,10-methylenetetrahydrofolate <=> 2 oxidized ferredoxin + 5-methyltetrahydrofolate(2-) in the intracellular. 5-methyltetrahydrofolate:ferredoxin oxidoreductase (EC 1.5.7.1), encoded by Mlg_2264. KEGG R01217.
- H(+) + 5-methyltetrahydrofolate(2-) + dimethyl sulfide <=> trimethylsulfonium + (6S)-5,6,7,8-tetrahydrofolate in the intracellular. Trimethylsulfonium:tetrahydrofolate N-methyltransferase (EC 2.1.1.19), no gene assigned. KEGG R02573.
- H(+) + N(2)-formyl-N(1)-(5-phospho-D-ribosyl)glycinamide(2-) + (6S)-5,6,7,8-tetrahydrofolate <=> 10-formyltetrahydrofolate(2-) + N(1)-(5-phospho-D-ribosyl)glycinamide(1-) in the intracellular. 10-Formyltetrahydrofolate:5'-phosphoribosylglycinamide formyltransferase (EC 2.1.2.2), encoded by Mlg_0515 or Mlg_0611 or MetaCyc_GHAX_533_MONOMER. KEGG R04325.
- 10-formyltetrahydrofolate(2-) + 5-amino-1-(5-phospho-D-ribosyl)imidazole-4-carboxamide(2-) <=> 5-formamido-1-(5-phospho-D-ribosyl)imidazole-4-carboxamide(2-) + (6S)-5,6,7,8-tetrahydrofolate in the intracellular. 10-Formyltetrahydrofolate:5'-phosphoribosyl-5-amino-4-imidazolecarboxamide formyltransferase (EC 2.1.2.3), encoded by Mlg_0611 or Mlg_0515 or MetaCyc_GHAX_635_MONOMER. KEGG R04560.
- (6R)-5,10-methylenetetrahydrofolate + H2O + glycine <=> L-serine + (6S)-5,6,7,8-tetrahydrofolate in the intracellular. 5,10-Methylenetetrahydrofolate:glycine hydroxymethyltransferase (EC 2.1.2.1), encoded by Mlg_0373 or Mlg_2576 or MetaCyc_GHAX_380_MONOMER. KEGG R00945.
- NH4(+) + dihydrolipoylprotein + (6R)-5,10-methylenetetrahydrofolate <=> (6S)-5,6,7,8-tetrahydrofolate + S(8)-aminomethyldihydrolipoylprotein in the intracellular. S-aminomethyldihydrolipoylprotein:(6S)-tetrahydrofolate aminomethyltransferase (ammonia-forming) (EC 2.1.2.10), encoded by Mlg_2576 or Mlg_0373. KEGG R04125.
- H2O + 10-formyltetrahydrofolate(2-) <=> H(+) + formate + (6S)-5,6,7,8-tetrahydrofolate in the intracellular. 10-Formyltetrahydrofolate amidohydrolase (EC 3.5.1.10), encoded by Mlg_2099 or MetaCyc_GHAX_2146_MONOMER. KEGG R00944.
- ATP + formate + (6S)-5,6,7,8-tetrahydrofolate <=> 10-formyltetrahydrofolate(2-) + ADP + phosphate in the intracellular. Formate:tetrahydrofolate ligase (ADP-forming) (EC 3.5.4.9, 6.3.4.3), encoded by Mlg_0515 or Mlg_0611 or MetaCyc_GHAX_611_MONOMER. KEGG R00943.
- H2O + (6R)-5,10-methenyltetrahydrofolate <=> H(+) + 10-formyltetrahydrofolate(2-) in the intracellular. 5,10-Methenyltetrahydrofolate 5-hydrolase (decyclizing) (EC 3.5.4.9, 6.3.4.3), encoded by Mlg_0591 or MetaCyc_GHAX_611_MONOMER. KEGG R01655.
- (6S)-5,6,7,8-tetrahydrofolate + N-formylmethionyl-tRNA(fMet) <=> 10-formyltetrahydrofolate(2-) + Met-tRNA(Met) in the intracellular. 10-Formyltetrahydrofolate:L-methionyl-tRNA N-formyltransferase (EC 2.1.2.9), encoded by Mlg_2627. KEGG R03940.
- H2O + N(1)-(5-phospho-D-ribosyl)glycinamide(1-) + (6R)-5,10-methenyltetrahydrofolate <=> 2 H(+) + N(2)-formyl-N(1)-(5-phospho-D-ribosyl)glycinamide(2-) + (6S)-5,6,7,8-tetrahydrofolate in the intracellular. R04326 (EC 2.1.2.2), encoded by Mlg_0515. KEGG R04326.
- 2 H(+) + 2 NADH(2-) + folate <=> (6S)-5,6,7,8-tetrahydrofolate + 2 NAD(+) in the intracellular. 5,6,7,8-tetrahydrofolate:NAD+ oxidoreductase (EC 1.5.1.3), encoded by Mlg_0423. KEGG R00937.
- (6R)-5,10-methylenetetrahydrofolate + NAD(+) <=> NADH(2-) + (6R)-5,10-methenyltetrahydrofolate in the intracellular. 5,10-methylenetetrahydrofolate:NAD+ oxidoreductase (EC 1.5.1.15, 1.5.1.5), encoded by Mlg_0591 or MetaCyc_GHAX_611_MONOMER. KEGG R01218.
- (6R)-5,10-methylenetetrahydrofolate + NADP(+) <=> (6R)-5,10-methenyltetrahydrofolate + NADPH in the intracellular. 5,10-methylenetetrahydrofolate:NADP+ oxidoreductase (EC 1.5.1.5), encoded by Mlg_0591 or MetaCyc_GHAX_611_MONOMER. KEGG R01220.
- H(+) + ATP + 5-Formyltetrahydrofolate <=> H(+) + (6R)-5,10-methenyltetrahydrofolate + ADP + phosphate in the intracellular. 5-Formyltetrahydrofolate cyclo-ligase (ADP-forming) (EC 6.3.3.2), encoded by Mlg_2538. KEGG R02301.
- H2O + (6R)-5,10-methenyltetrahydrofolate <=> H(+) + 5-Formyltetrahydrofolate in the intracellular. S-Aminomethyldihydrolipoylprotein:(6S)-tetrahydrofolate aminomethyltransferase (ammonia-forming) (EC 2.1.2.10), encoded by Mlg_2576. KEGG R02300.
- 2 H(+) + 2 NADPH + folate <=> 2 NADP(+) + (6S)-5,6,7,8-tetrahydrofolate in the intracellular. 5,6,7,8-tetrahydrofolate:NADP+ oxidoreductase (EC 1.5.1.3), encoded by Mlg_0423. KEGG R00940.
- D-alanine zwitterion + (6R)-5,10-methylenetetrahydrofolate + H2O <=> 2-methylserine zwitterion + (6S)-5,6,7,8-tetrahydrofolate in the intracellular. 5,10-Methylenetetrahydrofolate:D-alanine 2-hydroxymethyltransferase (EC 2.1.2.7), encoded by Mlg_0373 or Mlg_2576. KEGG R01225.

Genes: Mlg_0515, Mlg_0611, MetaCyc_GHAX_533_MONOMER, MetaCyc_GHAX_635_MONOMER, Mlg_0371, MetaCyc_GHAX_378_MONOMER, Mlg_0373, Mlg_2576, MetaCyc_GHAX_380_MONOMER, Mlg_2132, Mlg_2105, MetaCyc_GHAX_2179_MONOMER, Mlg_2099, MetaCyc_GHAX_2146_MONOMER, Mlg_0423, MetaCyc_GHAX_430_MONOMER, Mlg_2264, MetaCyc_GHAX_2313_MONOMER, Mlg_0591, MetaCyc_GHAX_611_MONOMER, Mlg_2538, Mlg_2627

Subsystem: One carbon pool by folate